AGORA2 Escherichia coli KTE125: Taurine and hypotaurine metabolism
Organism: Escherichia coli KTE125
3 reactions and 7 genes.

1. 3-Sulfoalanine Carboxy-Lyase, EC 4.1.1.15, 4.1.1.29
   L-cysteate(1-) + H+ → CO2 + Taurine  (cytosol)
   Genes: WP_000978644.1 or WP_001295380.1

2. L-arginine:taurine amidinotransferase
   L-arginine + Taurine ⇌ Ornithine + Taurocyamine  (cytosol)
   Genes: WIO_RS20380 or WIO_RS19940 or WIO_RS02320 or WIO_RS10240

3. Hypotaurine:NAD+ Oxidoreductase
   H2O + Hypotaurine + NAD+ ⇌ H+ + NADH + Taurine  (cytosol)
   Genes: WP_000160811.1

Genes: WP_000978644.1, WP_001295380.1, WIO_RS20380, WIO_RS19940, WIO_RS02320, WIO_RS10240, WP_000160811.1